SRR9274769.asm1 (Gibbons-Lab/2021_microbiome_course_data): Metabolite Repair
Organism: an organism or community that the file does not name
8 reactions and 2 genes.
The model file names no subsystems; reactions are grouped by the subsystem or pathway that their identifiers have in BiGG, VMH, KEGG or MetaCyc, so a group may be only a fragment of its pathway.

1. NADH hydratase (NADHHR)
   H2O + NADH -> (R)-NADHX  (cytosol)
   Genes: k141_24_134 (can also be spontaneous)

2. NADHX epimerase (NADHXE)
   Adenosine 5'-(3-{5-[(2S)-5-carbamoyl-2-hydroxy-3,4-dihydropyridin-1-yl]-5-deoxy-?-D-ribofuranosyl} dihydrogen diphosphate) <-> (R)-NADHX  (cytosol)
   Genes: k141_47_44

3. NADH hydratase (NADHHS)
   H2O + NADH -> Adenosine 5'-(3-{5-[(2S)-5-carbamoyl-2-hydroxy-3,4-dihydropyridin-1-yl]-5-deoxy-?-D-ribofuranosyl} dihydrogen diphosphate)  (cytosol)
   Genes: k141_24_134 (can also be spontaneous)

4. NADHX dehydratase (NADHXD)
   ADP + Adenosine 5'-(3-{5-[(2S)-5-carbamoyl-2-hydroxy-3,4-dihydropyridin-1-yl]-5-deoxy-?-D-ribofuranosyl} dihydrogen diphosphate) -> AMP + H+ + NADH + Phosphate  (cytosol)
   Genes: k141_47_44

5. NADPH hydratase (NADPHHR)
   H2O + NADPH -> (R)-NADPHX  (cytosol)
   Genes: k141_24_134 (can also be spontaneous)

6. NADPHX epimerase (NADPHXE)
   (R)-NADPHX <-> (S)-NADPHX  (cytosol)
   Genes: k141_47_44

7. NADPHX dehydratase (NADPHXD)
   ADP + (S)-NADPHX -> AMP + H+ + NADPH + Phosphate  (cytosol)
   Genes: k141_47_44

8. NADPH hydratase (NADPHHS)
   H2O + NADPH -> (S)-NADPHX  (cytosol)
   Genes: k141_24_134 (can also be spontaneous)

Genes: k141_24_134, k141_47_44